# Biosynthesis of nucleotide sugars - Dasypus novemcinctus (nine-banded armadillo)
KEGG pathway dnm01250
Organism: Dasypus novemcinctus (nine-banded armadillo) (Eukaryotes > Animals > Mammals > other Eutheria)
Genes are placed on KEGG's reference pathway by orthology. The organism may not use every step.
Class: Pathway map

CMP-Neu5Ac/Neu5Gc biosynthesis, animals, UDP-GlcNAc => CMP-Neu5Ac => CMP-Neu5Gc (module M00955, complete in this genome):
Step 1: UDP-N-acetyl-alpha-D-glucosamine => N-Acetyl-D-mannosamine. UDP-N-acetyl-alpha-D-glucosamine + H2O <=> N-Acetyl-D-mannosamine + UDP (R00414, EC 3.2.1.183). Catalysed by bifunctional UDP-N-acetylglucosamine 2-epimerase / N-acetylmannosamine kinase: GNE (101419183).
Step 2: N-Acetyl-D-mannosamine => N-Acetyl-D-mannosamine 6-phosphate. ATP + N-Acetyl-D-mannosamine <=> ADP + N-Acetyl-D-mannosamine 6-phosphate (R02705, EC 2.7.1.60). Catalysed by bifunctional UDP-N-acetylglucosamine 2-epimerase / N-acetylmannosamine kinase: GNE.
Step 3: N-Acetyl-D-mannosamine 6-phosphate => N-Acetylneuraminate 9-phosphate. N-Acetylneuraminate 9-phosphate + Orthophosphate <=> N-Acetyl-D-mannosamine 6-phosphate + Phosphoenolpyruvate + H2O (R04435, EC 2.5.1.56, 2.5.1.57). Catalysed by sialic acid synthase: NANS (101415935).
Step 4: N-Acetylneuraminate 9-phosphate => N-Acetylneuraminate. N-Acetylneuraminate 9-phosphate + H2O <=> N-Acetylneuraminate + Orthophosphate (R01805, EC 3.1.3.29). Catalysed by N-acylneuraminate-9-phosphatase: NANP (101417938).
Step 5: N-Acetylneuraminate <=> CMP-N-acetylneuraminate. CTP + N-Acetylneuraminate <=> Diphosphate + CMP-N-acetylneuraminate (R01117, EC 2.7.7.43). Catalysed by N-acylneuraminate/3-deoxy-D-glycero-D-galacto-nononate cytidylyltransferase: CMAS (101445069).
Step 6: CMP-N-acetylneuraminate <=> CMP-N-glycoloylneuraminate. CMP-N-acetylneuraminate + 2 Ferrocytochrome b5 + Oxygen + 2 H+ <=> CMP-N-glycoloylneuraminate + 2 Ferricytochrome b5 + H2O (R01115, EC 1.14.18.2). Catalysed by CMP-N-acetylneuraminate monooxygenase: 101434737.

UDP-GlcNAc biosynthesis, eukaryotes, Fru-6P => UDP-GlcNAc (module M00892, complete in this genome):
Step 1: D-Fructose 6-phosphate => D-Glucosamine 6-phosphate. L-Glutamine + D-Fructose 6-phosphate <=> L-Glutamate + D-Glucosamine 6-phosphate (R00768, EC 2.6.1.16). Catalysed by glutamine---fructose-6-phosphate transaminase (isomerizing): GFPT1 (101424375), GFPT2 (101424426).
Step 2: D-Glucosamine 6-phosphate => N-Acetyl-D-glucosamine 6-phosphate. Acetyl-CoA + D-Glucosamine 6-phosphate <=> CoA + N-Acetyl-D-glucosamine 6-phosphate (R02058, EC 2.3.1.4). Catalysed by glucosamine-phosphate N-acetyltransferase: 101425877.
Step 3: N-Acetyl-D-glucosamine 6-phosphate <=> N-Acetyl-alpha-D-glucosamine 1-phosphate (R08193, EC 5.4.2.3). Catalysed by phosphoacetylglucosamine mutase: PGM3 (101431689).
Step 4: N-Acetyl-alpha-D-glucosamine 1-phosphate => UDP-N-acetyl-alpha-D-glucosamine. UTP + N-Acetyl-alpha-D-glucosamine 1-phosphate <=> Diphosphate + UDP-N-acetyl-alpha-D-glucosamine (R00416, EC 2.7.7.23). Catalysed by UDP-N-acetylglucosamine/UDP-N-acetylgalactosamine diphosphorylase: UAP1 (101416005), UAP1L1 (101441063).

UDP-Glc biosynthesis, Glc => UDP-Glc (module M00549, complete in this genome):
Step 1: alpha-D-Glucose => alpha-D-Glucose 6-phosphate. ATP + alpha-D-Glucose <=> ADP + alpha-D-Glucose 6-phosphate (R01786, EC 2.7.1.1, 2.7.1.2). Catalysed by hexokinase: HK2 (101420683), HK3 (101422567), HK1 (101429566), HKDC1 (101440515); glucokinase: GCK (101429195).
Step 2: alpha-D-Glucose 6-phosphate => D-Glucose 1-phosphate. D-Glucose 1-phosphate <=> alpha-D-Glucose 6-phosphate (R00959, EC 5.4.2.2). Catalysed by phosphoglucomutase: PGM1 (101429089); phosphoglucomutase / phosphopentomutase: PGM2 (101441136).
Step 3: D-Glucose 1-phosphate => UDP-glucose. UTP + D-Glucose 1-phosphate <=> Diphosphate + UDP-glucose (R00289, EC 2.7.7.9). Catalysed by UTP--glucose-1-phosphate uridylyltransferase: UGP2 (101414547).

GDP-Man biosynthesis, Man => GDP-Man (module M01015, complete in this genome):
Step 1: D-Mannose => D-Mannose 6-phosphate. ATP + D-Mannose <=> ADP + D-Mannose 6-phosphate (R01326, EC 2.7.1.1). Catalysed by hexokinase: HK2, HK3, HK1, HKDC1.
Step 2: D-Mannose 6-phosphate <=> D-Mannose 1-phosphate (R01818, EC 5.4.2.8). Catalysed by phosphomannomutase: PMM1 (101413276), PMM2 (101426531).
Step 3: D-Mannose 1-phosphate => GDP-mannose. GTP + D-Mannose 1-phosphate <=> Diphosphate + GDP-mannose (R00885, EC 2.7.7.13). Catalysed by mannose-1-phosphate guanylyltransferase: GMPPA (101441038), GMPPB (101444035).

UDP-Gal biosynthesis, Gal => UDP-Gal (module M00554, complete in this genome):
Step 1: alpha-D-Galactose => alpha-D-Galactose 1-phosphate. ATP + alpha-D-Galactose <=> ADP + alpha-D-Galactose 1-phosphate (R01092, EC 2.7.1.6). Catalysed by galactokinase: GALK1 (101420449).
Step 2: alpha-D-Galactose 1-phosphate => UDP-alpha-D-galactose. UDP-glucose + alpha-D-Galactose 1-phosphate <=> D-Glucose 1-phosphate + UDP-alpha-D-galactose (R00955, EC 2.7.7.12). Catalysed by UDPglucose--hexose-1-phosphate uridylyltransferase: GALT (101425638).

GDP-L-Fuc biosynthesis, GDP-Man => GDP-L-Fuc (module M01016, complete in this genome):
Step 1: GDP-mannose => GDP-4-dehydro-6-deoxy-D-mannose. GDP-mannose <=> GDP-4-dehydro-6-deoxy-D-mannose + H2O (R00888, EC 4.2.1.47). Catalysed by GDPmannose 4,6-dehydratase: GMDS (101429721).
Step 2: GDP-4-dehydro-6-deoxy-D-mannose => GDP-L-fucose. GDP-L-fucose + NADP+ <=> GDP-4-dehydro-6-deoxy-D-mannose + NADPH + H+ (R05692, EC 1.1.1.271). Catalysed by GDP-L-fucose synthase: TSTA3 (101413989).

GDP-L-Fuc biosynthesis, L-Fuc => GDP-L-Fuc (module M01001, complete in this genome):
Step 1: L-Fucose => L-Fucose 1-phosphate. ATP + L-Fucose <=> ADP + L-Fucose 1-phosphate (R03161, EC 2.7.1.52). Catalysed by fucokinase: FCSK (101419623).
Step 2: L-Fucose 1-phosphate => GDP-L-fucose. GTP + L-Fucose 1-phosphate <=> Diphosphate + GDP-L-fucose (R01951, EC 2.7.7.30). Catalysed by fucose-1-phosphate guanylyltransferase: FPGT (105744903).

UDP-Xyl/L-Ara biosynthesis, UDP-Glc => UDP-Xyl => UDP-L-Ala (module M00997, partly present):
Step 1: UDP-glucose => UDP-glucuronate. UDP-glucose + H2O + 2 NAD+ <=> UDP-glucuronate + 2 NADH + 2 H+ (R00286, EC 1.1.1.22). Catalysed by UDPglucose 6-dehydrogenase: UGDH (101444555).
Step 2: UDP-glucuronate => UDP-D-xylose. UDP-glucuronate <=> UDP-D-xylose + CO2 (R01384, EC 4.1.1.35). Catalysed by UDP-glucuronate decarboxylase: UXS1 (101439720).
Step 3: UDP-D-xylose <=> UDP-L-arabinose. Reaction R01473. No gene is listed for this step.

Further reactions:
dTDP-glucose => dTDP-4-oxo-6-deoxy-D-glucose. dTDP-glucose <=> dTDP-4-oxo-6-deoxy-D-glucose + H2O (R06513, EC 4.2.1.46). Catalysed by dTDP-glucose 4,6-dehydratase: TGDS (101444703).
D-Fructose 6-phosphate <=> D-Mannose 6-phosphate. D-Mannose 6-phosphate <=> D-Fructose 6-phosphate (R00772, EC 5.3.1.8). Catalysed by mannose-6-phosphate isomerase: MPI (101430915).
N-Acetyl-alpha-D-galactosamine 1-phosphate => UDP-N-acetyl-D-galactosamine. UTP + N-Acetyl-alpha-D-galactosamine 1-phosphate <=> Diphosphate + UDP-N-acetyl-D-galactosamine (R10183, EC 2.7.7.83). Catalysed by UDP-N-acetylglucosamine/UDP-N-acetylgalactosamine diphosphorylase: UAP1, UAP1L1.
D-Mannose 6-phosphate => 3-Deoxy-D-glycero-D-galacto-non-2-ulopyranosonate 9-phosphate. Phosphoenolpyruvate + D-Mannose 6-phosphate + H2O <=> 3-Deoxy-D-glycero-D-galacto-non-2-ulopyranosonate 9-phosphate + Orthophosphate (R11439, EC 2.5.1.132). Catalysed by sialic acid synthase: NANS.
3-Deoxy-D-glycero-D-galacto-non-2-ulopyranosonate => CMP-3-deoxy-D-glycero-D-galacto-non-2-ulopyranosonate. CTP + 3-Deoxy-D-glycero-D-galacto-non-2-ulopyranosonate <=> Diphosphate + CMP-3-deoxy-D-glycero-D-galacto-non-2-ulopyranosonate (R11441, EC 2.7.7.92). Catalysed by N-acylneuraminate/3-deoxy-D-glycero-D-galacto-nononate cytidylyltransferase: CMAS.
myo-Inositol => D-Glucuronate. myo-Inositol + Oxygen <=> D-Glucuronate + H2O (R01184, EC 1.13.99.1). Catalysed by inositol oxygenase: MIOX (101441896), 101444110.
N-Acetyl-D-glucosamine => N-Acetyl-D-glucosamine 6-phosphate. ATP + N-Acetyl-D-glucosamine <=> ADP + N-Acetyl-D-glucosamine 6-phosphate (R01201, EC 2.7.1.59). Catalysed by N-acetylglucosamine kinase: NAGK (101419454).
UDP-glucose <=> UDP-alpha-D-galactose (R00291, EC 5.1.3.2). Catalysed by UDP-glucose 4-epimerase: GALE (101447146).
alpha-D-Glucose 6-phosphate <=> D-Fructose 6-phosphate (R13199, EC 5.3.1.9). Catalysed by glucose-6-phosphate isomerase: GPI (101443876).
D-Fructose => D-Fructose 6-phosphate. ATP + D-Fructose <=> ADP + D-Fructose 6-phosphate (R00760, EC 2.7.1.1). Catalysed by hexokinase: HK2, HK3, HK1, HKDC1.
D-Glucosamine => D-Glucosamine 6-phosphate. ATP + D-Glucosamine <=> ADP + D-Glucosamine 6-phosphate (R01961, EC 2.7.1.1). Catalysed by hexokinase: HK2, HK3, HK1, HKDC1.
N-Acetyl-D-galactosamine => N-Acetyl-alpha-D-galactosamine 1-phosphate. N-Acetyl-D-galactosamine + ATP <=> N-Acetyl-alpha-D-galactosamine 1-phosphate + ADP (R08967, EC 2.7.1.157). Catalysed by N-acetylgalactosamine kinase: GALK2 (101436540).

Modules complete in this genome:
UDP-Glc biosynthesis, Glc => UDP-Glc (M00549)
UDP-Gal biosynthesis, Gal => UDP-Gal (M00554)
UDP-GlcNAc biosynthesis, eukaryotes, Fru-6P => UDP-GlcNAc (M00892)
CMP-Neu5Ac/Neu5Gc biosynthesis, animals, UDP-GlcNAc => CMP-Neu5Ac => CMP-Neu5Gc (M00955)
GDP-L-Fuc biosynthesis, GDP-Man => GDP-L-Fuc (M01016)
UDP-GlcNAc biosynthesis, GlcNAc => UDP-GlcNAc (M01003)
GDP-Man biosynthesis, Man => GDP-Man (M01015)
GDP-L-Fuc biosynthesis, L-Fuc => GDP-L-Fuc (M01001)
GDP-Man biosynthesis, Fru-6P => GDP-Man (M01000)
